One subsystem of AGORA2 Bacillus cereus VD146, a genome-scale metabolic model of Bacillus cereus VD146, version 2.01: 12 reactions and 10 genes.

- ATP + Cobinamide + H+ ⇌ Adenosyl cobinamide + triphosphate(5-) in the cytosol. Cobinamide adenyltransferase (EC 2.5.1.17), no gene assigned.
- Adenosyl cobinamide + ATP → Adenosyl cobinamide phosphate + ADP + H+ in the cytosol. Adenosyl cobinamide kinase (EC 2.7.1.156), no gene assigned.
- Adenosyl cobinamide phosphate + GTP + H+ → Adenosine-GDP-cobinamide + Diphosphate in the cytosol. Adenosyl cobinamide phosphate guanyltransferase (EC 2.7.1.156), no gene assigned.
- Adenosine-GDP-cobinamide + N1-(alpha-D-ribosyl)-5,6-dimethylbenzimidazole → Adenosylcobalamin + GMP + H+ in the cytosol. Adenosylcobalamin 5-phosphate synthase (EC 3.1.3.73), no gene assigned.
- S-Adenosyl-L-methionine + cobalt-precorrin 5 + H2O → Acetaldehyde + S-Adenosyl-L-homocysteine + cobalt-precorrin 6 + H+ in the cytosol. precorrin-5 C1-methyltransferase (EC 2.1.1.-), encoded by WP_002186420.1 or IK1_RS06185.
- S-Adenosyl-L-methionine + Precorrin 1 ⇌ S-Adenosyl-L-homocysteine + dihydrosirohydrochlorin in the cytosol. S adenosyl L methionine precorrin 1 C methyltransferase, encoded by IK1_RS10485 or IK1_RS07250.
- S-Adenosyl-L-methionine + Uroporphyrinogen III ⇌ S-Adenosyl-L-homocysteine + H+ + Precorrin 1 in the cytosol. S adenosyl L methionine uroporphyrinogen III C methyltransferase, encoded by IK1_RS10485 or IK1_RS07250.
- dihydrosirohydrochlorin + NAD+ → H+ + NADH + sirohydrochlorin in the cytosol. sirohydrochlorin dehydrogenase (NAD) (EC 1.3.1.76, 2.1.1.107), encoded by 1053236.3.2089_2.peg or 1053236.3.2091_1.peg or 1053236.3.2764_1.peg or 1053236.3.2766_2.peg.
- Fe2+ + sirohydrochlorin → 3 H+ + Siroheme in the cytosol. sirohydrochlorin ferrochelatase (EC 2.1.1.107, 1.3.1.76, 4.99.1.4), no gene assigned.
- 2 S-Adenosyl-L-methionine + Coproporphyrinogen III → 2 CO2 + 2 5-Deoxyadenosine + 2 L-methionine + Protoporphyrinogen IX in the cytosol. Oxygen Independent coproporphyrinogen-III oxidase (EC 1.3.99.22), encoded by IK1_RS04610.
- ATP + Cob(I)yrinate a,c diamide + H+ → Adenosyl cobyrinate diamide + triphosphate(5-) in the cytosol. cob(I)yrinic acid a,c-diamide adenosyltransferase (EC 2.5.1.17), encoded by 1053236.3.2144_30.peg.
- N1-(5-Phospho-alpha-D-ribosyl)-5,6-dimethylbenzimidazole + H2O → phosphate + N1-(alpha-D-ribosyl)-5,6-dimethylbenzimidazole in the cytosol. alpha-ribazole 5-phosphate phosphatase (EC 3.1.3.-), no gene assigned.

Genes: WP_002186420.1, IK1_RS06185, IK1_RS04610, 1053236.3.2144_30.peg, IK1_RS10485, IK1_RS07250, 1053236.3.2089_2.peg, 1053236.3.2091_1.peg, 1053236.3.2764_1.peg, 1053236.3.2766_2.peg

Subsystem: Vitamin B12 metabolism